AGORA2 Erysipelotrichaceae bacterium 5 2 54FAA: Heme synthesis
Organism: Erysipelotrichaceae bacterium 5 2 54FAA
5 reactions and 5 genes.

1. Coproporphyrinogen Oxidase (O2 Required), EC 1.3.3.3
   Coproporphyrinogen III + 2 H+ + O2 → 2 CO2 + 2 H2O + Protoporphyrinogen IX  (cytosol)
   Genes: 552396.3.peg.830

2. glutamate-1-semialdehyde aminotransferase, EC 5.4.3.8
   L-Glutamate 1-semialdehyde ⇌ 5-Amino-4-oxopentanoate  (cytosol)
   Genes: 552396.3.peg.2662

3. Porphobilinogen Synthase, EC 4.2.1.24
   2 5-Amino-4-oxopentanoate → 2 H2O + H+ + Porphobilinogen  (cytosol)
   Genes: 552396.3.peg.2661

4. Hydroxymethylbilane Synthase, EC 2.5.1.61, 4.3.1.8
   H2O + 4 Porphobilinogen → Hydroxymethylbilane + 4 Ammonium  (cytosol)
   Genes: 552396.3.peg.2659

5. Uroporphyrinogen-Iii Synthase, EC 4.2.1.75
   Hydroxymethylbilane → H2O + Uroporphyrinogen III  (cytosol)
   Genes: 552396.3.peg.2660